One subsystem of MD3 (SystemsBioinformatics/pub-data), a genome-scale metabolic model of Lactiplantibacillus plantarum WCFS1: 8 reactions and 10 genes.

1. Glycerol teichoic acid  n45   unlinked  D ala substituted
   45 D-Alanine + 45 ATP + 45 CDPglycerol + 45 H2O + UDP-N-acetyl-D-glucosamine + UDP-N-acetyl-D-mannosamine => 45 AMP + 45 CMP + Glycerol teichoic acid n45 unlinked D ala substituted + 91 H+ + 45 Diphosphate + UDP + UMP  (cytosol)
   Genes: lp_0344 [lp_0344_BSU_35700] and lp_2019 [lp_2019_BSU_38500] and lp_2017 [lp_2017_BSU_38520] and lp_0343 [lp_0343_BSU_35710] and lp_1977 [lp_1977_BSU_35760] and lp_0564 [lp_0564_BSU_35750]

2. Teichuronic acid  n45   unlinked  GalNAc GlcA repeated
   45 UDP N acetyl D galactosamine + 45 UDP-D-glucuronate <=> 45 H+ + Teichuronic acid GlcA GalNac 45 repeating unit + 45 UDP + 45 UMP  (cytosol)
   Genes: lp_1206 [lp_1206_BSU_35590]

3. Glycerol teichoic acid  n45   unlinked  glucose substituted
   45 CDPglycerol + H2O + UDP-N-acetyl-D-glucosamine + UDP-N-acetyl-D-mannosamine + 45 UDPglucose => 45 CMP + Glycerol teichoic acid n45 unlinked glucose substituted + 91 H+ + 46 UDP + UMP  (cytosol)
   Genes: lp_0344 [lp_0344_BSU_35700] and lp_0343 [lp_0343_BSU_35710] and lp_1977 [lp_1977_BSU_35760] and lp_0564 [lp_0564_BSU_35750]

4. UDP-N-acetylmuramoyl-L-alanyl-D-glutamyl-meso-2,6-diaminopimeloyl-D-alanyl-D-alanine synthetase, EC 6.3.2.10
   D-Alanyl-D-alanine + ATP + UDP-N-acetylmuramoyl-L-alanyl-D-gamma-glutamyl-meso-2,6-diaminopimelate => ADP + H+ + Phosphate + UDP-N-acetylmuramoyl-L-alanyl-D-glutamyl-meso-2,6-diaminopimeloyl-D-alanyl-D-alanine  (cytosol)
   Genes: lp_0518 [lp_0518_BSU_04570]

5. Phospho-N-acetylmuramoyl-pentapeptide-transferase (meso-2,6-diaminopimelate), EC 2.7.8.13
   Undecaprenyl phosphate + UDP-N-acetylmuramoyl-L-alanyl-D-glutamyl-meso-2,6-diaminopimeloyl-D-alanyl-D-alanine => Undecaprenyl-diphospho-N-acetylmuramoyl-L-alanyl-D-glutamyl-meso-2,6-diaminopimeloyl-D-alanyl-D-alanine + UMP  (cytosol)
   Genes: lp_2199 [lp_2199_BSU_15190]

6. UDP-N-acetylglucosamine-N-acetylmuramyl-(pentapeptide)pyrophosphoryl-undecaprenol N-acetylglucosamine transferase, EC 2.4.1.227
   UDP-N-acetyl-D-glucosamine + Undecaprenyl-diphospho-N-acetylmuramoyl-L-alanyl-D-glutamyl-meso-2,6-diaminopimeloyl-D-alanyl-D-alanine => H+ + Undecaprenyl-diphospho-N-acetylmuramoyl-(N-acetylglucosamine)-L-ala-D-glu-meso-2,6-diaminopimeloyl-D-ala-D-ala + UDP  (cytosol)
   Genes: lp_2196 [lp_2196_BSU_15220]

7. Lipoteichoic acid synthesis  n24   unliked  D alanine substituted
   2400 D-Alanine + 2400 ATP + 2400 CDPglycerol + Diglucosyl 1 2 diacylglycerol + 2400 H2O => 2400 AMP + 2400 CMP + 4800 H+ + Lipoteichoic acid n24 linked D alanine substituted + 2400 Diphosphate  (cytosol)
   Genes: lp_2019 [lp_2019_BSU_38500] and lp_2017 [lp_2017_BSU_38520]

8. Glycerol teichoic acid  n45   unlinked  unsubstituted
   45 CDPglycerol + UDP-N-acetyl-D-glucosamine + UDP-N-acetyl-D-mannosamine => 45 CMP + Glycerol teichoic acid n45 unlinked unsubstituted + 46 H+ + UDP + UMP  (cytosol)
   Genes: lp_0344 [lp_0344_BSU_35700] and lp_0343 [lp_0343_BSU_35710] and lp_1977 [lp_1977_BSU_35760] and lp_0564 [lp_0564_BSU_35750]

Genes: lp_0344, lp_2019, lp_2017, lp_0343, lp_1977, lp_0564, lp_2196, lp_1206, lp_0518, lp_2199

Subsystem: Cell wall